One subsystem of AGORA 1.03 Lactobacillus mucosae LM1, a genome-scale metabolic model of Lactobacillus mucosae LM1: 24 reactions and 17 genes.

- Dihydroneopterin => 2-Amino-4-hydroxy-6-hydroxymethyl-7,8-dihydropteridine + glycolaldehyde in the cytosol. dihydroneopterin aldolase, encoded by g.24465.CDS.775.
- 2-Amino-4-hydroxy-6-hydroxymethyl-7,8-dihydropteridine + 4-Aminobenzoate => Dihydropteroate + H2O in the cytosol. dihydropteroate synthase, encoded by g.24465.CDS.474.
- ATP + Dihydropteroate + L-glutamate(1-) => ADP + 7,8-Dihydrofolate + H+ + phosphate in the cytosol. dihydrofolate synthase (EC 6.3.2.12, 6.3.2.17), encoded by 1130798.3.peg.1119 or 1130798.3.peg.969.
- 2-Amino-4-hydroxy-6-hydroxymethyl-7,8-dihydropteridine + ATP => 2-Amino-4-hydroxy-6-hydroxymethyl-7,8-dihydropteridine diphosphate + AMP + H+ in the cytosol. 2-amino-4-hydroxy-6-hydroxymethyldihydropteridine diphosphokinase, encoded by g.24465.CDS.223.
- 2-Amino-4-hydroxy-6-hydroxymethyl-7,8-dihydropteridine diphosphate + 4-Aminobenzoate => Dihydropteroate + Diphosphate in the cytosol. dihydropteroate synthase (EC 2.5.1.15), encoded by g.24465.CDS.474.
- Dihydroneopterin => 6-hydroxymethyl dihydropterin + glycolaldehyde in the cytosol. dihydroneopterin aldolase, encoded by 1130798.3.peg.972.
- 6-hydroxymethyl dihydropterin + ATP => 6-hydroxymethyl-dihydropterin pyrophosphate + AMP + H+ in the cytosol. 6-hydroxymethyl-dihydropterin pyrophosphokinase (EC 2.7.6.3), encoded by 1130798.3.peg.971.
- 4-Aminobenzoate + 6-hydroxymethyl-dihydropterin pyrophosphate => Dihydropteroate + Diphosphate in the cytosol. dihydropteroate synthase (EC 2.5.1.15), encoded by 1130798.3.peg.967.
- Folate + H+ + 2 NADPH => 2 NADP+ + 5,6,7,8-Tetrahydrofolate in the cytosol. tetrahydrofolate NADP oxidoreductase, reversed, encoded by unknown gene.
- ATP + 4 L-glutamate(1-) + 5,6,7,8-Tetrahydrofolate => pentaglutamyl folate (THF) + ADP + 3 H2O + H+ + phosphate in the cytosol. Folylpolyglutamate Synthetase, encoded by 1130798.3.peg.1119 or 1130798.3.peg.969.
- ATP + L-glutamate(1-) + 5,6,7,8-Tetrahydrofolate => ADP + H+ + phosphate + Tetrahydrofolyl-[Glu](2) in the cytosol. TetrahydrofolateL-glutamate gamma-ligase (ADP-forming) (EC 6.3.2.17), encoded by (g.24465.CDS.1201 or g.24465.CDS.757) and (g.24465.CDS.1201 or g.24465.CDS.757).
- ATP + Formate + 5,6,7,8-Tetrahydrofolate => 10-Formyltetrahydrofolate + ADP + phosphate in the cytosol. Formate-Tetrahydrofolate Ligase, encoded by g.24465.CDS.968.
- 10-Formyltetrahydrofolate + ATP + 4 L-glutamate(1-) => 10-formyltetrahydrofolate-[Glu](5) + ADP + 3 H2O + H+ + phosphate in the cytosol. Folylpolyglutamate Synthetase (10Fthf), encoded by (g.24465.CDS.757 or g.24465.CDS.1201) and (g.24465.CDS.1201 or g.24465.CDS.757).
- H2O + 5,10-Methenyltetrahydrofolate <=> 10-Formyltetrahydrofolate + H+ in the cytosol. Methenyltetrahydrofolate Cyclohydrolase (EC 1.5.1.15, 3.5.4.9), encoded by g.24465.CDS.968 or (g.24465.CDS.364 and g.24465.CDS.364).
- 5-Formiminotetrahydrofolate + L-glutamate(1-) <=> N-Formimidoyl-L-glutamate + H+ + 5,6,7,8-Tetrahydrofolate in the cytosol. Glutamate formiminotransferase (EC 2.1.2.5) @ Glutamate formyltransferase, encoded by g.24465.CDS.563.
- Glycine + NAD+ + 5,6,7,8-Tetrahydrofolate => CO2 + 5,10-Methylenetetrahydrofolate + NADH + Ammonium in the cytosol. Glycine Cleavage System (EC 1.4.4.2, 1.8.1.4, 2.1.2.10), encoded by g.24465.CDS.567.
- 5,10-Methylenetetrahydrofolate + NADP+ <=> 5,10-Methenyltetrahydrofolate + NADPH in the cytosol. Methylenetetrahydrofolate Dehydrogenase (NADP) (EC 1.5.1.5), encoded by g.24465.CDS.364 and g.24465.CDS.364.
- 5-formyltetrahydrofolate(2-) + H+ <=> H2O + 5,10-Methenyltetrahydrofolate in the cytosol. aminomethyltransferase, encoded by g.24465.CDS.567.
- 5-Methyltetrahydrofolate + NAD+ <=> 2 H+ + 5,10-Methylenetetrahydrofolate + NADH in the cytosol. 5-Methyltetrahydrofolate:NAD+ Oxidoreductase / Ec:1.5.1.20, encoded by unknown gene.
- 5-formyltetrahydrofolate(2-) + ATP => ADP + 5,10-Methenyltetrahydrofolate + phosphate in the cytosol. 5-Formethyltetrahydrofolate Cyclo-Ligase (EC 6.3.3.2), encoded by g.24465.CDS.505.
- GTP + H2O => Formamidopyrimidine nucleoside triphosphate in the cytosol. GTP 7, 8-8, 9-Dihydrolase (EC 3.5.4.16), encoded by g.24465.CDS.296 or g.24465.CDS.671.
- Formamidopyrimidine nucleoside triphosphate + H2O => 2,5-Diaminopyrimidine nucleoside triphosphate + Formate + H+ in the cytosol. Formamidopyrimidine Nucleoside Triphosphate 7, 8-8, 9-Dihydrolase (EC 3.5.4.16), encoded by g.24465.CDS.296 or g.24465.CDS.671.
- 2,5-Diaminopyrimidine nucleoside triphosphate => 2,5-Diamino-6-(5-triphosphoryl-3,4-trihydroxy-2-oxopentyl)- amino-4-oxopyrimidine in the cytosol. GTP 7, 8-8, 9-Dihydrolase (EC 3.5.4.16), encoded by g.24465.CDS.296 or g.24465.CDS.671.
- 7,8-dihydroneopterin 3-triphosphate(4-) + H2O => 2,5-Diamino-6-(5-triphosphoryl-3,4-trihydroxy-2-oxopentyl)- amino-4-oxopyrimidine in the cytosol. 2-Amino-4-Hydroxy-6- (Erythro-1, 2, 3-Trihydroxypropyl) Dihydropteridine Triphosphate 7, 8-8, 9-Dihydrolase (EC 3.5.4.16), encoded by g.24465.CDS.296 or g.24465.CDS.671.

Subsystem: Folate metabolism